Organism: Bos taurus
Category: Metabolic
Propagated by homology from PW038753

Summary:
A triglyceride (TG, triacylglycerol, TAG, or triacylglyceride) is an ester derived from glycerol and three fatty acids. Triglycerides are the main constituents of body fat in humans and other animals, as well as vegetable fat. They are also present in the blood to enable the bidirectional transference of adipose fat and blood glucose from the liver, and are a major component of human skin oils. (Wikipedia) De novo biosynthesis of triglycerides is also known as the phosphatidic acid pathway, and it is mainly associated with the liver and adipose tissue. All membrane-localized enzymes are coloured dark green in the image. First, dihydroxyacetone phosphate (or glycerone phosphate) from glycolysis is used by the cytosolic enzyme glycerol-3-phosphate dehydrogenase [NAD(+)] to synthesize sn-glycerol 3-phosphate. Second, the mitochondrial outer membrane enzyme glycerol-3-phosphate acyltransferase esterifies an acyl-group to the sn-1 position of sn-glycerol 3-phosphate to form 1-acyl-sn-glycerol 3-phosphate (lysophosphatidic acid or LPA). The next three steps are localized to the endoplasmic reticulum membrane. The enzyme 1-acyl-sn-glycerol-3-phosphate acyltransferase converts LPA into phosphatidic acid (1,2-diacyl-sn-glycerol 3-phosphate) by esterifying an acyl-group to the sn-2 position of the glycerol backbone. Next, magnesium-dependent phosphatidate phosphatase catalyzes the conversion of phosphatidic acid into diacylglycerol. Last, the enzyme diacylglycerol O-acyltransferase synthesizes triacylglycerol from diacylglycerol and a fatty acyl-CoA.

Reactions among these elements:
1. Dihydroxyacetone phosphate + NADH => Glycerol 3-phosphate + NAD; catalysed by Glycerol-3-phosphate dehydrogenase [NAD(+)], cytoplasmic (GPD1)
2. Octanoyl-CoA + Glycerol 3-phosphate => Coenzyme A + LysoPA(8:0/0:0); catalysed by Glycerol-3-phosphate acyltransferase (GNPAT)
3. LysoPA(8:0/0:0) + Isotetracosanoyl-CoA => Coenzyme A + PA(8:0/i-24:0); catalysed by 1-Acyl-sn-glycerol-3-phosphate acyltransferase (AGPAT1)
4. PA(8:0/i-24:0) + Water => DG(8:0/i-24:0/0:0) + Phosphate; catalysed by Phosphatidate phosphatase
5. DG(8:0/i-24:0/0:0) + Anteisoheptadecanoyl-CoA => TG(8:0/i-24:0/a-17:0) + Coenzyme A; catalysed by Diacylglycerol O-acyltransferase

Proteins:
Glycerol-3-phosphate dehydrogenase [NAD(+)], cytoplasmic (GPD1, Q5EA88)

Metabolites:
Anteisoheptadecanoyl-CoA; Coenzyme A; DG(8:0/i-24:0/0:0); Dihydroxyacetone phosphate; Glycerol 3-phosphate; Hydrogen Ion; Isotetracosanoyl-CoA; LysoPA(8:0/0:0); NAD; NADH; Octanoyl-CoA; PA(8:0/i-24:0); Phosphate; TG(8:0/i-24:0/a-17:0); Water

Pathway: De Novo Triacylglycerol Biosynthesis TG(8:0/i-24:0/a-17:0) (PW164101)